Sesquiterpenoid and triterpenoid biosynthesis in Zea mays
Subsystem of No description (dengxiao01/model_contorl), a genome-scale metabolic model of Zea mays. It holds 7 reactions and 11 genes.
The model file names no subsystems; reactions are grouped by the subsystem or pathway that their identifiers have in BiGG, VMH, KEGG or MetaCyc, so a group may be only a fragment of its pathway.

reaction | equation | compartment | EC | gene rule | PMID
mnxr111920 | (2E,6E)-farnesyl diphosphate + H2O <-> diphosphate + (3S,6E)-nerolidol | generic compartment 1 | 4.2.3.48 | TPS2;ZEAMMB73_Zm00001d015053 | -
mnxr112082 | (2E,6E)-farnesyl diphosphate <-> (-)-(E)-beta-caryophyllene + diphosphate | generic compartment 1 | 4.2.3.57 | TPS10 or TPS8;ZEAMMB73_Zm00001d029195 or TPS23;ZEAMMB73_Zm00001d024234 or TPS23;Zm00014a_002860 | -
mnxr112087 | (2E,6E)-farnesyl diphosphate <-> diphosphate + (+)-beta-selinene | generic compartment 1 | 4.2.3.198, 4.2.3.66 | TPS21 | -
mnxr112211 | (2E,6E)-farnesyl diphosphate <-> diphosphate + (E)-beta-farnesene | generic compartment 1 | 4.2.3.47 | TPS1;csu186;eks1;KS2.1;GRMZM2G049538;ZEAMMB73_Zm00001d002351 or TPS10 or TPS4;ZEAMMB73_Zm00001d024478 or TPS5A | -
mnxr113033 | (2E,6E)-farnesyl diphosphate + H2O <-> diphosphate + (3R,6E)-nerolidol | generic compartment 1 | 4.2.3.49 | TPS1;csu186;eks1;KS2.1;GRMZM2G049538;ZEAMMB73_Zm00001d002351 | -
mnxr113038 | (2E,6E)-farnesyl diphosphate <-> diphosphate + (S)-beta-bisabolene | generic compartment 1 | 4.2.3.55 | TPS10 or TPS11;UMI3;ZEAMMB73_Zm00001d024210 or TPS4;ZEAMMB73_Zm00001d024478 or TPS5A or TPS6;UMI2;ZEAMMB73_Zm00001d024207 | -
mnxr113040 | (S)-beta-macrocarpene <-> (S)-beta-bisabolene | generic compartment 1 | 5.5.1.17 | TPS11;UMI3;ZEAMMB73_Zm00001d024210 or TPS6;UMI2;ZEAMMB73_Zm00001d024207 | -